One subsystem of Path2Models BMID000000141576, a genome-scale metabolic model of Listeria monocytogenes serovar 1/2a (strain ATCC BAA-679 / EGD-e): 2 reactions and 2 genes.
The model assigns no subsystems; reactions are grouped by the KEGG pathway of their KEGG reaction, so a group may be only a fragment of its pathway. Arrows are two-way because the pipeline did not curate directions.

1. acetyl-CoA:acetoacetyl-CoA C-acetyltransferase (thioester-hydrolysing, carboxymethyl-forming), EC 2.3.3.10, 4.1.3.5
   H(+) + CoA + (3S)-3-hydroxy-3-methylglutaryl-CoA(5-) <-> acetoacetyl-CoA(4-) + H2O + acetyl-CoA(4-)  (intracellular)
   Genes: lmo1415

2. Acetyl-CoA:acetyl-CoA C-acetyltransferase, EC 2.3.1.16, 2.3.1.9
   CoA + acetoacetyl-CoA(4-) <-> 2 acetyl-CoA(4-)  (intracellular)
   Genes: lmo1414

Subsystem: Synthesis and degradation of ketone bodies